De Novo Triacylglycerol Biosynthesis TG(20:3(5Z,8Z,11Z)/15:0/20:4(8Z,11Z,14Z,17Z)) (SMP0023020, PW023895)

Organism: Homo sapiens
Category: Metabolite Pathway / Metabolic

Description
A triglyceride (TG, triacylglycerol, TAG, or triacylglyceride) is an ester derived from glycerol and three fatty acids. Triglycerides are the main constituents of body fat in humans and other animals, as well as vegetable fat. They are also present in the blood to enable the bidirectional transference of adipose fat and blood glucose from the liver, and are a major component of human skin oils. (Wikipedia) De novo biosynthesis of triglycerides is also known as the phosphatidic acid pathway, and it is mainly associated with the liver and adipose tissue. All membrane-localized enzymes are coloured dark green in the image. First, dihydroxyacetone phosphate (or glycerone phosphate) from glycolysis is used by the cytosolic enzyme glycerol-3-phosphate dehydrogenase [NAD(+)] to synthesize sn-glycerol 3-phosphate. Second, the mitochondrial outer membrane enzyme glycerol-3-phosphate acyltransferase esterifies an acyl-group to the sn-1 position of sn-glycerol 3-phosphate to form 1-acyl-sn-glycerol 3-phosphate (lysophosphatidic acid or LPA). The next three steps are localized to the endoplasmic reticulum membrane. The enzyme 1-acyl-sn-glycerol-3-phosphate acyltransferase converts LPA into phosphatidic acid (1,2-diacyl-sn-glycerol 3-phosphate) by esterifying an acyl-group to the sn-2 position of the glycerol backbone. Next, magnesium-dependent phosphatidate phosphatase catalyzes the conversion of phosphatidic acid into diacylglycerol. Last, the enzyme diacylglycerol O-acyltransferase synthesizes triacylglycerol from diacylglycerol and a fatty acyl-CoA.

Reactions
1. NADH + Dihydroxyacetone phosphate + Hydrogen Ion => NAD + Glycerol 3-phosphate; catalyst: Glycerol-3-phosphate dehydrogenase [NAD(+)], cytoplasmic (GPD1)
2. Meadoyl-CoA + Glycerol 3-phosphate => Coenzyme A + LPA(20:3(5Z,8Z,11Z)/0:0); catalyst: Glycerol-3-phosphate acyltransferase 1, mitochondrial (GPAM)
3. Pentadecanoyl-CoA + LPA(20:3(5Z,8Z,11Z)/0:0) => Coenzyme A + PA(20:3(5Z,8Z,11Z)/15:0); catalyst: 1-acyl-sn-glycerol-3-phosphate acyltransferase alpha (AGPAT1)
4. Water + PA(20:3(5Z,8Z,11Z)/15:0) => DG(20:3(5Z,8Z,11Z)/15:0/0:0) + Phosphate; catalyst: Phosphatidate phosphatase LPIN1 (LPIN1)
5. DG(20:3(5Z,8Z,11Z)/15:0/0:0) + Eicosatetraenoyl-CoA => Coenzyme A + TG(20:3(5Z,8Z,11Z)/15:0/20:4(8Z,11Z,14Z,17Z)); catalyst: Diacylglycerol O-acyltransferase 1 (DGAT1)

Linked pathways
Glycolysis via Dihydroxyacetone phosphate

Proteins
Glycerol-3-phosphate acyltransferase 1, mitochondrial (GPAM, Q9HCL2); Glycerol-3-phosphate dehydrogenase [NAD(+)], cytoplasmic (GPD1, P21695); 1-acyl-sn-glycerol-3-phosphate acyltransferase alpha (AGPAT1, Q99943); Diacylglycerol O-acyltransferase 1 (DGAT1, O75907); Phosphatidate phosphatase LPIN1 (LPIN1, Q14693)

Metabolites
Coenzyme A; DG(20:3(5Z,8Z,11Z)/15:0/0:0); Dihydroxyacetone phosphate; Eicosatetraenoyl-CoA; Glycerol 3-phosphate; Hydrogen Ion; LPA(20:3(5Z,8Z,11Z)/0:0); Meadoyl-CoA; NAD; NADH; PA(20:3(5Z,8Z,11Z)/15:0); Pentadecanoyl-CoA; Phosphate; TG(20:3(5Z,8Z,11Z)/15:0/20:4(8Z,11Z,14Z,17Z)); Water

References
PMID 18238778, PMID 21873652, PMID 16214399, PMID 8944226, PMID 24549054, PMID 7772607, PMID 14702039, PMID 17974005